Lactobacillus rhamnosus strain RI-004 (Tjmoutinho/Lactobacillus): Terpenoid backbone biosynthesis
Organism: Lacticaseibacillus rhamnosus
9 reactions and 11 genes.
The model file names no subsystems; reactions are grouped by the subsystem or pathway that their identifiers have in BiGG, VMH, KEGG or MetaCyc, so a group may be only a fragment of its pathway.

1. ATP:(R)-mevalonate 5-phosphotransferase (rxn01607_c), EC 2.7.1.36
   ATP + Mevalonic acid ⇌ ADP + H+ + 5-phosphomevalonate  (cytosol)
   Genes: 47715_._244_._peg_._2139 or 47715_._244_._peg_._2479

2. ATP:(R)-5-phosphomevalonate phosphotransferase (rxn02322_c), EC 2.7.4.2
   ATP + H+ + 5-phosphomevalonate ⇌ ADP + 5-diphosphomevalonate  (cytosol)
   Genes: 47715_._244_._peg_._723

3. ATP:(R)-5-diphosphomevalonate carboxy-lyase (adding ATP; isopentenyl-diphosphate-forming) (rxn00829_c), EC 4.1.1.33
   ATP + 5-diphosphomevalonate → ADP + Phosphate + CO2 + Isopentenyldiphosphate  (cytosol)
   Genes: 47715_._244_._peg_._2138

4. trans,trans-Farnesyl-diphosphate:isopentenyl-diphosphate farnesyltranstransferase (rxn01486_c), EC 2.5.1.29
   Isopentenyldiphosphate + Farnesyldiphosphate → PPi + H+ + Geranylgeranyl diphosphate  (cytosol)
   Genes: (47715_._244_._peg_._1115 or 47715_._244_._peg_._997) or 47715_._244_._peg_._1114

5. Isopentenyl-diphosphate delta3-delta2-isomerase (rxn00830_c), EC 5.3.3.2
   Isopentenyldiphosphate ⇌ DMAPP  (cytosol)
   Genes: 47715_._244_._peg_._2137

6. Dimethylallyl-diphosphate:isopentenyl-diphosphate (rxn01213_c), EC 2.5.1.1
   Isopentenyldiphosphate + DMAPP → PPi + H+ + Geranyldiphosphate  (cytosol)
   Genes: 47715_._244_._peg_._2924

7. Geranyl-diphosphate:isopentenyl-diphosphate geranyltrans-transferase (rxn01466_c), EC 2.5.1.10
   Isopentenyldiphosphate + Geranyldiphosphate → PPi + H+ + Farnesyldiphosphate  (cytosol)
   Genes: 47715_._244_._peg_._2924 or 47715_._244_._peg_._2924

8. Undecaprenyl diphosphate synthase (rxn09345_c), EC 2.5.1.31
   8 Isopentenyldiphosphate + Farnesyldiphosphate ⇌ 8 PPi + 8 H+ + Bactoprenyl diphosphate  (cytosol)
   Genes: 47715_._244_._peg_._2334

9. (R)-Mevalonate:NAD+ oxidoreductase (CoA-acetylating) (rxn01500_c), EC 1.1.1.88
   2 NAD + CoA + Mevalonic acid ⇌ 2 NADH + 2 H+ + HMG-CoA  (cytosol)
   Genes: 47715_._244_._peg_._2226